Selenocompound metabolism in Rothia dentocariosa ATCC 17931
Subsystem of 762948.4 (emmamglass/ProbioticsAndWomensHealth), a genome-scale metabolic model of Rothia dentocariosa ATCC 17931. It holds 7 reactions and 16 genes.
The model file names no subsystems; reactions are grouped by the subsystem or pathway that their identifiers have in BiGG, VMH, KEGG or MetaCyc, so a group may be only a fragment of its pathway.
The model names genes by KEGG entries, such as bprs:CK3_07190. These are probably homologs, not this organism's own genes.

reaction | equation | compartment | EC | gene rule | PMID
rxn32752_c: Hydrogen selenide:NADP+ oxidoreductase | 3 NADPH + Selenite + 4 H+ <=> 3 NADP + Selenide + 3 H2O | cytosol | 1.8.1.-, 1.8.1.9 | bprs:CK3_07190 or psim:KR76_26690 or req:REQ_25220 or rdn:HMPREF0733_10913 | -
rxn27531_c: Selenide,Water Dikinase | H2O + ATP + Selenide <=> Selenophosphate + Phosphate + AMP + H+ | cytosol | 2.7.9.3 | axe:P40_06740 | -
rxn16213_c: methaneselenol:NADP+ oxidoreductase | Methylselenic acid + 2 NADPH + 3 H+ <=> Methaneselenol + 2 H2O + 2 NADP | cytosol | 1.8.1.9 | bprs:CK3_07190 or psim:KR76_26690 or req:REQ_25220 or rdn:HMPREF0733_10913 | -
rxn23129_c: ATP:selenate adenylyltransferase | Selenate + ATP <=> PPi + Adenylylselenate | cytosol | 2.7.7.4 | pmob:HG718_01310 or lagg:B0E33_03325 or brc:BCCGELA001_32535 or brk:CWS35_01960 or psim:KR76_22530 or nio:NITINOP_1277 | -
rxn31264_c: O-phosphorylhomoserine phosphate-lyase (adding selenocysteine) | O-Phosphorylhomoserine + Selenocysteine <=> Phosphate + Selenocystathionine | cytosol | 2.5.1.48 | rdn:HMPREF0733_11261 | -
rxn03379_c: Selenocystathionine L-homocysteine-lyase (deaminating) | Selenocystathionine + H2O <=> Selenohomocysteine + NH3 + Pyruvate | cytosol | 4.4.1.8 | fia:NA23_01565 or fpe:Ferpe_0257 | -
rxn16206_c: 5-methyltetrahydropteroyltri-L-glutamate:L-selenohomocysteine Se-methyltransferase | 5-Methyltetrahydropteroyltri-L-glutamate + Selenohomocysteine <=> Tetrahydropteroyltri-L-glutamate + Selenomethionine | cytosol | 2.1.1.13, 2.1.1.14 | rdn:HMPREF0733_11051 or gry:D7I44_01340 | -